Phenylalanine, tyrosine and tryptophan biosynthesis in Clostridium acetobutylicum ATCC 824
Subsystem of Ca_iYZ766_16-Jun-2014 (riyeyan/iCac-F1ATPase), a genome-scale metabolic model of Clostridium acetobutylicum ATCC 824. It holds 19 reactions and 21 genes.

reaction | equation | compartment | EC | gene rule | PMID
DDPA: 3 Deoxy 7 Phosphoheptulonate Synthase | D-Erythrose 4-phosphate + H2O + Phosphoenolpyruvate -> 2-Dehydro-3-deoxy-D-arabino-heptonate 7-phosphate + Orthophosphate | cytoplasm | 2.5.1.54 | CAC0892 | -
DHQS: 3 Dehydroquinate Synthase | 2-Dehydro-3-deoxy-D-arabino-heptonate 7-phosphate + H+ -> 3-Dehydroquinate + Orthophosphate | cytoplasm | 4.2.3.4 | CAC0894 | -
IGPS: Indole 3 Glycerol Phosphate Synthase | 1-(2-Carboxyphenylamino)-1-deoxy-D-ribulose 5-phosphate + H+ -> Indoleglycerol phosphate + CO2 + H2O | cytoplasm | 4.1.1.48 | CAC3160 | -
TRPS1: tryptophan synthase (indoleglycerol phosphate) | Indoleglycerol phosphate + L-Serine -> D-Glyceraldehyde 3-phosphate + H2O + L-Tryptophan | cytoplasm | 4.2.1.20 | CAC3157 and CAC3158 | -
TRPS3: 1S 2R 1 C indol 3 yl glycerol 3 phosphate D glyceraldehyde 3 phosphate lyase | Indoleglycerol phosphate -> D-Glyceraldehyde 3-phosphate + Indole | cytoplasm | 4.2.1.20 | CAC3157 and CAC3158 | -
TRPS2: Tryptophan Synthase | Indole + L-Serine -> H2O + L-Tryptophan | cytoplasm | 4.2.1.20 | CAC3157 and CAC3158 | -
PHETA2: D Phenylalanine 2 oxoglutarate aminotransferase | 2-Oxoglutarate + D-Phenylalanine <-> D-Glutamate + Phenylpyruvate | cytoplasm | 2.6.1.21 | CAC0792 | -
SHK3D: Shikimate NADP 3 oxidoreductase | 3-Dehydroshikimate + H+ + NADPH -> NADP+ + Shikimate | cytoplasm | 1.1.1.25 | CAC0897 | -
SHKK: Shikimate Kinase | ATP + Shikimate -> ADP + H+ + Shikimate 3-phosphate | cytoplasm | 2.7.1.71 | CAC0898 | -
PSCVT: 3 Phosphoshikimate 1 Carboxyvinyltransferase | Phosphoenolpyruvate + Shikimate 3-phosphate <-> 5-O-(1-Carboxyvinyl)-3-phosphoshikimate + Orthophosphate | cytoplasm | 2.5.1.19 | CAC0895 | -
CHORS: Chorismate Synthase | 5-O-(1-Carboxyvinyl)-3-phosphoshikimate + H+ -> Chorismate + Orthophosphate | cytoplasm | 4.2.3.5 | CAC0896 | -
ANS: Anthranilate Synthase | Chorismate + L-Glutamine -> Anthranilate + L-Glutamate + H+ + Pyruvate | cytoplasm | 4.1.3.27 | CAC3162 and CAC3163 | -
ANPRT: Anthranilate Phosphoribosyltransferase | Anthranilate + 5-Phospho-alpha-D-ribose 1-diphosphate -> Diphosphate + N-(5-Phospho-D-ribosyl)anthranilate | cytoplasm | 2.4.2.18 | CAC3161 | -
TYRTA: Tyrosine 2 oxoglutarate aminotransferase | 2-Oxoglutarate + L-Tyrosine <-> 3-(4-Hydroxyphenyl)pyruvate + L-Glutamate | cytoplasm | 2.6.1.1, 2.6.1.9 | CAC1001 or CAC1819 or CAC2832 or CAC1369 or CAC3031 | -
ANS2: Anthranilate Synthase | Chorismate + Ammonia -> Anthranilate + H2O + H+ + Pyruvate | cytoplasm | 4.1.3.27 | CAC3162 and CAC3163 | -
CHORM: Chorismate Mutase | Chorismate -> Prephenate | cytoplasm | 5.4.99.5 | CAC1234 | -
PPND: Prephenate NAD oxidoreductase decarboxylating | NAD+ + Prephenate -> 3-(4-Hydroxyphenyl)pyruvate + CO2 + NADH | cytoplasm | 1.3.1.12 | CAC0893 | -
PPNDH: prephenate hydro lyase decarboxylating phenylpyruvate forming | H+ + Prephenate -> CO2 + H2O + Phenylpyruvate | cytoplasm | 4.2.1.51 | CAC0217 | -
SHK3Dx: Shikimate NADP 3 oxidoreductase | 3-Dehydroshikimate + H+ + NADH -> NAD+ + Shikimate | cytoplasm | 1.1.1.25 | CAC0897 | -

Genes: CAC3161, CAC3162, CAC3163, CAC1234, CAC0896, CAC0892, CAC0894, CAC3160, CAC0792, CAC0893, CAC0217, CAC0895, CAC0897, CAC0898, CAC3157, CAC3158, CAC1001, CAC1819, CAC2832, CAC1369, CAC3031